Phenylalanine, tyrosine and tryptophan biosynthesis in Listeria monocytogenes serotype 1/2a str. 08-7669
Subsystem of 1196186.3 (emmamglass/PATHGENN), a genome-scale metabolic model of Listeria monocytogenes serotype 1/2a str. 08-7669. It holds 19 reactions and 29 genes.
The model file names no subsystems; reactions are grouped by the subsystem or pathway that their identifiers have in BiGG, VMH, KEGG or MetaCyc, so a group may be only a fragment of its pathway.
Gene identifiers with a prefix, such as mmes:MMSR116_04655, appear to be sequence matches in KEGG and can belong to other species.

1. L-Arogenate hydro-lyase (decarboxylating) (rxn19253_c), EC 4.2.1.51, 4.2.1.91
   Pretyrosine + H+ → L-Phenylalanine + H2O + CO2  (cytosol)
   Genes: mmes:MMSR116_04655 or ror:RORB6_24320 or spt:SPA1000 or lmr:LMR479A_1629 or haa:A5892_18630

2. Shikimate 5-Dehydrogenase (rxn27110_c), EC 1.1.1.25, 1.1.1.282
   Shikimate + NADP ⇌ 3-Dehydroshikimate + NADPH + H+  (cytosol)
   Genes: lmo:lmo1490 or lmn:LM5578_2439 or lmo:lmo0490 or puv:PUV_21100

3. 3-DEHYDROQUINATE-DEHYDRATASE-RXN (rxn30580_c), EC 4.2.1.10
   5-Dehydroquinate ⇌ H2O + 3-Dehydroshikimate  (cytosol)
   Genes: lmo:lmo0491 or puv:PUV_21100

4. Dahpsyn-Rxn.N (rxn38069_c), EC 2.5.1.54, 4.1.2.15
   H2O + Phosphoenolpyruvate + D-Erythrose4-phosphate → Phosphate + DAHP  (cytosol)
   Genes: lmo:lmo1600

5. 3-Dehydroquinate-Synthase-Rxn.D (rxn32559_c), EC 4.2.3.4
   DAHP → 5-Dehydroquinate + Phosphate  (cytosol)
   Genes: lmn:LM5578_2128

6. L-arogenate:2-oxoglutarate aminotransferase (rxn37694_c), EC 2.6.1.57, 2.6.1.78
   Oxaloacetate + Pretyrosine ⇌ L-Aspartate + Prephenate  (cytosol)
   Genes: mdv:C5Q96_00430

7. Prephenate Dehydratase (rxn33346_c), EC 4.2.1.51, 4.2.1.91
   Prephenate + H+ → Phenylpyruvate + H2O + CO2  (cytosol)
   Genes: mmes:MMSR116_04655 or ror:RORB6_24320 or spt:SPA1000 or lmr:LMR479A_1629 or haa:A5892_18630

8. Prephenate Dehydrogenase (rxn33078_c), EC 1.3.1.12
   NAD + Prephenate → NADH + CO2 + p-hydroxyphenylpyruvate  (cytosol)
   Genes: lmn:LM5578_2125

9. ATP:shikimate 3-phosphotransferase (rxn38710_c), EC 2.7.1.71
   ATP + Shikimate ⇌ ADP + H+ + 3-phosphoshikimate  (cytosol)
   Genes: lmn:LM5578_1949

10. 3-Phosphoshikimate 1-Carboxyvinyltransferase (rxn33166_c), EC 2.5.1.19
   3-phosphoshikimate + Phosphoenolpyruvate → 5-O--1-Carboxyvinyl-3-phosphoshikimate + Phosphate  (cytosol)
   Genes: emg:BBD33_02220 or lmom:IJ09_00215

11. Chorismate Synthase (rxn32460_c), EC 4.2.3.5
   5-O--1-Carboxyvinyl-3-phosphoshikimate → Phosphate + Chorismate  (cytosol)
   Genes: lmo:lmo1928

12. ANS (rxn38043_c), EC 4.1.3.27
   Chorismate + L-Glutamine → Pyruvate + Anthranilate + L-Glutamate + H+  (cytosol)
   Genes: lmn:LM5578_1780 or lmn:LM5578_1779 or sen:SACE_5354 or lmn:LM5578_0110

13. ANPRT (rxn38274_c), EC 2.4.2.18
   Anthranilate + PRPP → N-5-phosphoribosyl-anthranilate + PPi + H+  (cytosol)
   Genes: lmn:LM5578_1778 or daa:AKL17_1428

14. Pra Isomerase (rxn28082_c), EC 5.3.1.24
   N-5-phosphoribosyl-anthranilate ⇌ 1-(2-carboxyphenylamino)-1-deoxyribulose 5-phosphate  (cytosol)
   Genes: lmo:lmo1629

15. 1-(2-Carboxyphenylamino)-1-deoxy-D-ribulose-5-phosphate (rxn33706_c), EC 4.1.1.48
   H+ + 1-(2-carboxyphenylamino)-1-deoxyribulose 5-phosphate → Indoleglycerol phosphate + H2O + CO2  (cytosol)
   Genes: lmn:LM5578_1777

16. (1S,2R)-1-C-(Indol-3-Yl)Glycerol 3-Phosphate D-Glyceraldehyde-3-Phosphate-Lyase (rxn33281_c), EC 4.1.2.8, 4.2.1.20
   Indoleglycerol phosphate ⇌ indol + Glyceraldehyde3-phosphate  (cytosol)
   Genes: lmo:lmo1628 or lmo:lmo1627

17. L-Serine hydro-lyase (adding indoleglycerol-phosphate) (rxn30979_c), EC 4.2.1.122, 4.2.1.20
   L-Serine + indol → L-Tryptophan + H2O  (cytosol)
   Genes: lmo:lmo1628 or lmo:lmo1627

18. Chorismate Pyruvate-Lyase (Amino-Accepting; Anthranilate-Forming) (rxn32242_c), EC 4.1.3.27
   NH3 + Chorismate → H2O + Pyruvate + H+ + Anthranilate  (cytosol)
   Genes: lmn:LM5578_1780 or lmn:LM5578_1779 or sen:SACE_5354 or lmn:LM5578_0110

19. Chorismate Mutase (rxn33299_c), EC 5.4.99.5
   Chorismate → Prephenate  (cytosol)
   Genes: lmo:lmo1600 or lmo:lmo1926

Genes: lmn:LM5578_1780, lmn:LM5578_1779, sen:SACE_5354, lmn:LM5578_0110, mmes:MMSR116_04655, ror:RORB6_24320, spt:SPA1000, lmr:LMR479A_1629, haa:A5892_18630, lmn:LM5578_2128, emg:BBD33_02220, lmom:IJ09_00215, lmo:lmo1490, lmn:LM5578_2439, lmo:lmo0490, puv:PUV_21100, lmo:lmo0491, lmn:LM5578_1778, daa:AKL17_1428, lmo:lmo1600, lmo:lmo1926, lmo:lmo1629, lmn:LM5578_1777, mdv:C5Q96_00430, lmn:LM5578_2125, lmo:lmo1928, lmn:LM5578_1949, lmo:lmo1628, lmo:lmo1627